Path2Models BMID000000142390: Nitrotoluene degradation
Organism: Escherichia coli str. K-12 substr. MDS42
4 reactions and 6 genes.
The model assigns no subsystems; reactions are grouped by the KEGG pathway of their KEGG reaction, so a group may be only a fragment of its pathway. Arrows are two-way because the pipeline did not curate directions.

reaction | equation | compartment | EC | gene rule | PMID
R08034 | 2,4-Diamino-6-nitrotoluene ⇌ 2,4-Diamino-6-hydroxylaminotoluene | intracellular | 1.12.7.2, 1.12.99.6, 1.2.7.1, 1.2.7.4, 1.2.99.2, 2.1.1.245 | ECMDS42_0824 or ECMDS42_0825 or ECMDS42_2472 or ECMDS42_2475 | -
R08042 | H2O + 2-hydroxylamino-4,6-dinitrotoluene + 2 NAD(+) ⇌ 2 H(+) + 2 NADH(2-) + 2,4,6-trinitrotoluene | intracellular | 1.-.-.- | ECMDS42_0703 or ECMDS42_1321 | -
R08017 | 2 H(+) + 2 NADH(2-) + 2,4,6-trinitrotoluene ⇌ 4-hydroxylamino-2,6-dinitrotoluene + H2O + 2 NAD(+) | intracellular | 1.-.-.- | ECMDS42_0703 or ECMDS42_1321 | -
R08014 | 2 H(+) + 2,4,6-trinitrotoluene + 2 NADPH ⇌ 4-hydroxylamino-2,6-dinitrotoluene + H2O + 2 NADP(+) | intracellular | 1.-.-.-, 1.7.1.- | ECMDS42_0703 or ECMDS42_1321 | -